One subsystem of SRR9275517.asm1 (Gibbons-Lab/2021_microbiome_course_data), a genome-scale metabolic model of an organism or community that the file does not name: 87 reactions and 8 genes.
The model file names no subsystems; reactions are grouped by the subsystem or pathway that their identifiers have in BiGG, VMH, KEGG or MetaCyc, so a group may be only a fragment of its pathway.

reaction | equation | compartment | EC | gene rule | PMID
2-acyl-glycerophospho-ethanolamine acyltransferase (n-C12:0) | 2-Acyl-sn-glycero-3-phosphoethanolamine (n-C12:0) + ATP + Dodecanoate (n-C12:0) → AMP + Phosphatidylethanolamine (didodecanoyl, n-C12:0) + Diphosphate | cytosol | - | k141_17_16 | -
2-acyl-glycerophospho-ethanolamine acyltransferase (n-C14:0) | 2-Acyl-sn-glycero-3-phosphoethanolamine (n-C14:0) + ATP + Tetradecanoate (n-C14:0) → AMP + Phosphatidylethanolamine (ditetradecanoyl, n-C14:0) + Diphosphate | cytosol | - | k141_17_16 | -
2-acyl-glycerophospho-ethanolamine acyltransferase (n-C16:0) | 2-Acyl-sn-glycero-3-phosphoethanolamine (n-C16:0) + ATP + Hexadecanoate (n-C16:0) → AMP + Phosphatidylethanolamine (dihexadecanoyl, n-C16:0) + Diphosphate | cytosol | 2.3.1.40 | k141_17_16 | -
2-acyl-glycerophospho-ethanolamine acyltransferase (n-C18:0) | 2-Acyl-sn-glycero-3-phosphoethanolamine (n-C18:0) + ATP + Octadecanoate (n-C18:0) → AMP + Phosphatidylethanolamine (dioctadecanoyl, n-C18:0) + Diphosphate | cytosol | 2.3.1.40 | k141_17_16 | -
2-acyl-glycerophospho-ethanolamine acyltransferase (n-C18:1) | 2-Acyl-sn-glycero-3-phosphoethanolamine (n-C18:1) + ATP + Octadecenoate (n-C18:1) → AMP + Phosphatidylethanolamine (dioctadec-11-enoyl, n-C18:1) + Diphosphate | cytosol | - | k141_17_16 | -
2-acyl-glycerophospho-glycerol acyltransferase (n-C12:0) | 2-Acyl-sn-glycero-3-phosphoglycerol (n-C12:0) + ATP + Dodecanoate (n-C12:0) → AMP + Phosphatidylglycerol (didodecanoyl, n-C12:0) + Diphosphate | cytosol | - | k141_17_16 | -
2-acyl-glycerophospho-glycerol acyltransferase (n-C14:0) | 2-Acyl-sn-glycero-3-phosphoglycerol (n-C14:0) + ATP + Tetradecanoate (n-C14:0) → AMP + Phosphatidylglycerol (ditetradecanoyl, n-C14:0) + Diphosphate | cytosol | - | k141_17_16 | -
2-acyl-glycerophospho-glycerol acyltransferase (n-C16:0) | 2-Acyl-sn-glycero-3-phosphoglycerol (n-C16:0) + ATP + Hexadecanoate (n-C16:0) → AMP + Phosphatidylglycerol (dihexadecanoyl, n-C16:0) + Diphosphate | cytosol | - | k141_17_16 | -
Cardiolipin synthase (n-C16:0) | 2 Phosphatidylglycerol (dihexadecanoyl, n-C16:0) ⇌ Cardiolipin (tetrahexadecanoyl, n-C16:0) + Glycerol | cytosol | - | - | -
CLS | CDP-1,2-dihexadecanoylglycerol + Phosphatidylglycerol (dihexadecanoyl, n-C16:0) ⇌ Cardiolipin (tetrahexadecanoyl, n-C16:0) + CMP + H+ | cytosol | - | - | -
2-acyl-glycerophospho-glycerol acyltransferase (n-C18:0) | 2-Acyl-sn-glycero-3-phosphoglycerol (n-C18:0) + ATP + Octadecanoate (n-C18:0) → AMP + Phosphatidylglycerol (dioctadecanoyl, n-C18:0) + Diphosphate | cytosol | - | k141_17_16 | -
2-acyl-glycerophospho-glycerol acyltransferase (n-C18:1) | 2-Acyl-sn-glycero-3-phosphoglycerol (n-C18:1) + ATP + Octadecenoate (n-C18:1) → AMP + Phosphatidylglycerol (dioctadec-11-enoyl, n-C18:1) + Diphosphate | cytosol | - | k141_17_16 | -
Diacylglycerol kinase (n-C14:0) | 1,2-Diacyl-sn-glycerol (ditetradecanoyl, n-C14:0) + ATP → ADP + H+ + 1,2-ditetradecanoyl-sn-glycerol 3-phosphate | cytosol | - | - | -
CDP-diacylglycerol synthetase (n-C14:0) | CTP + H+ + 1,2-ditetradecanoyl-sn-glycerol 3-phosphate → CDP-1,2-ditetradecanoylglycerol + Diphosphate | cytosol | 2.7.7.41 | k141_38_44 | -
Phosphatidylglycerol synthase (n-C14:0) | CDP-1,2-ditetradecanoylglycerol + Glycerol 3-phosphate → CMP + H+ + Phosphatidylglycerophosphate (ditetradecanoyl, n-C14:0) | cytosol | - | k141_38_33 or k141_39_88 | -
Diacylglycerol kinase (n-C14:1) | 1,2-Diacyl-sn-glycerol (ditetradec-7-enoyl, n-C14:1) + ATP → ADP + H+ + 1,2-ditetradec-7-enoyl-sn-glycerol 3-phosphate | cytosol | - | - | -
CDP-diacylglycerol synthetase (n-C14:1) | CTP + H+ + 1,2-ditetradec-7-enoyl-sn-glycerol 3-phosphate → CDP-1,2-ditetradec-7-enoylglycerol + Diphosphate | cytosol | 2.7.7.41 | k141_38_44 | -
Phosphatidylglycerol synthase (n-C14:1) | CDP-1,2-ditetradec-7-enoylglycerol + Glycerol 3-phosphate → CMP + H+ + Phosphatidylglycerophosphate (ditetradec-7-enoyl, n-C14:1) | cytosol | - | k141_38_33 or k141_39_88 | -
Diacylglycerol kinase (n-C16:0) | 1,2-Diacyl-sn-glycerol (dihexadecanoyl, n-C16:0) + ATP → ADP + H+ + 1,2-dihexadecanoyl-sn-glycerol 3-phosphate | cytosol | 2.7.1.107 | k141_24_19 | -
CDP-diacylglycerol synthetase (n-C16:0) | CTP + H+ + 1,2-dihexadecanoyl-sn-glycerol 3-phosphate → CDP-1,2-dihexadecanoylglycerol + Diphosphate | cytosol | 2.7.7.41 | k141_38_44 | -
CDP-Diacylglycerol pyrophostatase (n-C16:0) | CDP-1,2-dihexadecanoylglycerol + H2O → CMP + 2 H+ + 1,2-dihexadecanoyl-sn-glycerol 3-phosphate | cytosol | 3.6.1.26 | - | -
Phosphatidylglycerol synthase (n-C16:0) | CDP-1,2-dihexadecanoylglycerol + Glycerol 3-phosphate → CMP + H+ + Phosphatidylglycerophosphate (dihexadecanoyl, n-C16:0) | cytosol | 2.7.8.5 | k141_38_33 or k141_39_88 | -
Diacylglycerol kinase (n-C16:1) | 1,2-Diacyl-sn-glycerol (dihexadec-9-enoyl, n-C16:1) + ATP → ADP + H+ + 1,2-dihexadec-9-enoyl-sn-glycerol 3-phosphate | cytosol | - | - | -
CDP-diacylglycerol synthetase (n-C16:1) | CTP + H+ + 1,2-dihexadec-9-enoyl-sn-glycerol 3-phosphate → CDP-1,2-dihexadec-9-enoylglycerol + Diphosphate | cytosol | 2.7.7.41 | k141_38_44 | -
Phosphatidylglycerol synthase (n-C16:1) | CDP-1,2-dihexadec-9-enoylglycerol + Glycerol 3-phosphate → CMP + H+ + Phosphatidylglycerophosphate (dihexadec-9-enoyl, n-C16:1) | cytosol | 2.7.8.5 | k141_38_33 or k141_39_88 | -
Diacylglycerol kinase (n-C18:0) | 1,2-Diacyl-sn-glycerol (dioctadecanoyl, n-C18:0) + ATP → ADP + H+ + 1,2-dioctadecanoyl-sn-glycerol 3-phosphate | cytosol | - | - | -
CDP-diacylglycerol synthetase (n-C18:0) | CTP + H+ + 1,2-dioctadecanoyl-sn-glycerol 3-phosphate → CDP-1,2-dioctadecanoylglycerol + Diphosphate | cytosol | 2.7.7.41 | k141_38_44 | -
Phosphatidylglycerol synthase (n-C18:0) | CDP-1,2-dioctadecanoylglycerol + Glycerol 3-phosphate → CMP + H+ + Phosphatidylglycerophosphate (dioctadecanoyl, n-C18:0) | cytosol | 2.7.8.5 | k141_38_33 or k141_39_88 | -
Diacylglycerol kinase (n-C18:1) | 1,2-Diacyl-sn-glycerol (dioctadec-11-enoyl, n-C18:1) + ATP → ADP + H+ + 1,2-dioctadec-11-enoyl-sn-glycerol 3-phosphate | cytosol | - | - | -
CDP-diacylglycerol synthetase (n-C18:1) | CTP + H+ + 1,2-dioctadec-11-enoyl-sn-glycerol 3-phosphate → CDP-1,2-dioctadec-11-enoylglycerol + Diphosphate | cytosol | 2.7.7.41 | k141_38_44 | -
Phosphatidylglycerol synthase (n-C18:1) | CDP-1,2-dioctadec-11-enoylglycerol + Glycerol 3-phosphate → CMP + H+ + Phosphatidylglycerophosphate (dioctadec-11-enoyl, n-C18:1) | cytosol | 2.7.8.5 | k141_38_33 or k141_39_88 | -
Glycerol 3 phosphate dehydrogenase  NAD | Dihydroxyacetone phosphate + H+ + NADH ⇌ Glycerol 3-phosphate + NAD+ | cytosol | 1.1.1.8, 1.1.1.94 | k141_35_65 | -
Glycerol-3-phosphate acyltransferase (C12:0) | Dodecanoyl-ACP (n-C12:0ACP) + Glycerol 3-phosphate → 1-dodecanoyl-sn-glycerol 3-phosphate + Acyl carrier protein | cytosol | 2.3.1.15 | - | -
1-tetradecanoyl-sn-glycerol 3-phosphate O-acyltransferase (n-C12:0) | 1-dodecanoyl-sn-glycerol 3-phosphate + Dodecanoyl-ACP (n-C12:0ACP) → Acyl carrier protein + 1,2-didodecanoyl-sn-glycerol 3-phosphate | cytosol | 2.3.1.51 | k141_39_78 | -
CDP-diacylglycerol synthetase (n-C12:0) | CTP + H+ + 1,2-didodecanoyl-sn-glycerol 3-phosphate → CDP-1,2-didodecanoylglycerol + Diphosphate | cytosol | 2.7.7.41 | k141_38_44 | -
Phosphatidylglycerol synthase (n-C12:0) | CDP-1,2-didodecanoylglycerol + Glycerol 3-phosphate → CMP + H+ + Phosphatidylglycerophosphate (didodecanoyl, n-C12:0) | cytosol | 2.7.8.5 | k141_38_33 or k141_39_88 | -
Glycerol-3-phosphate acyltransferase (C14:1) | Glycerol 3-phosphate + Cis-tetradec-7-enoyl-[acyl-carrier protein] (n-C14:1) → 1-tetradec-7-enoyl-sn-glycerol 3-phosphate + Acyl carrier protein | cytosol | 2.3.1.15 | - | -
1-tetradec-7-enoyl-sn-glycerol 3-phosphate O-acyltransferase (n-C14:1) | 1-tetradec-7-enoyl-sn-glycerol 3-phosphate + Cis-tetradec-7-enoyl-[acyl-carrier protein] (n-C14:1) → Acyl carrier protein + 1,2-ditetradec-7-enoyl-sn-glycerol 3-phosphate | cytosol | 2.3.1.51 | k141_39_78 | -
Glycerol-3-phosphate acyltransferase (C16:1) | Glycerol 3-phosphate + Cis-hexadec-9-enoyl-[acyl-carrier protein] (n-C16:1) → 1-hexadec-9-enoyl-sn-glycerol 3-phosphate + Acyl carrier protein | cytosol | 2.3.1.15 | - | -
1-hexadec-7-enoyl-sn-glycerol 3-phosphate O-acyltransferase (n-C16:1) | 1-hexadec-9-enoyl-sn-glycerol 3-phosphate + Cis-hexadec-9-enoyl-[acyl-carrier protein] (n-C16:1) → Acyl carrier protein + 1,2-dihexadec-9-enoyl-sn-glycerol 3-phosphate | cytosol | 2.3.1.51 | k141_39_78 | -
Glycerophosphodiester phosphodiesterase (Glycerophosphocholine) | Sn-Glycero-3-phosphocholine + H2O → Choline + Glycerol 3-phosphate + H+ | cytosol | 3.1.4.2, 3.1.4.46 | k141_24_31 | -
Glycerophosphodiester phosphodiesterase (Glycerophosphoethanolamine) | Sn-Glycero-3-phosphoethanolamine + H2O → Ethanolamine + Glycerol 3-phosphate + H+ | cytosol | 3.1.4.2, 3.1.4.46 | k141_24_31 | -
Glycerophosphodiester phosphodiesterase (Glycerophosphoinositol) | Sn-Glycero-3-phospho-1-inositol + H2O → Glycerol 3-phosphate + H+ + Myo-Inositol | cytosol | 3.1.4.44 | k141_24_31 | -
Lysophospholipase L2 (2-acylglycerophosphoglycerol, n-C14:1) | 2-Acyl-sn-glycero-3-phosphoglycerol (n-C14:1) + H2O → Glycerophosphoglycerol + H+ + Tetradecenoate (n-C14:1) | cytosol | - | - | -
Glycerophosphodiester phosphodiesterase (Glycerophosphoglycerol) | Glycerophosphoglycerol + H2O → Glycerol 3-phosphate + Glycerol + H+ | cytosol | 3.1.4.46 | k141_24_31 | -
2-acyl-glycerophospho-ethanolamine acyltransferase (n-C14:1) | 2-Acyl-sn-glycero-3-phosphoethanolamine (n-C14:1) + ATP + Tetradecenoate (n-C14:1) → AMP + Phosphatidylethanolamine (ditetradec-7-enoyl, n-C14:1) + Diphosphate | cytosol | - | k141_17_16 | -
2-acyl-glycerophospho-glycerol acyltransferase (n-C14:1) | 2-Acyl-sn-glycero-3-phosphoglycerol (n-C14:1) + ATP + Tetradecenoate (n-C14:1) → AMP + Phosphatidylglycerol (ditetradec-7-enoyl, n-C14:1) + Diphosphate | cytosol | - | k141_17_16 | -
Lysophospholipase L2 (2-acylglycerophosphoglycerol, n-C16:1) | 2-Acyl-sn-glycero-3-phosphoglycerol (n-C16:1) + H2O → Glycerophosphoglycerol + H+ + Hexadecenoate (n-C16:1) | cytosol | - | - | -
2-acyl-glycerophospho-ethanolamine acyltransferase (n-C16:1) | 2-Acyl-sn-glycero-3-phosphoethanolamine (n-C16:1) + ATP + Hexadecenoate (n-C16:1) → AMP + Phosphatidylethanolamine (dihexadec-9enoyl, n-C16:1) + Diphosphate | cytosol | - | k141_17_16 | -
2-acyl-glycerophospho-glycerol acyltransferase (n-C16:1) | 2-Acyl-sn-glycero-3-phosphoglycerol (n-C16:1) + ATP + Hexadecenoate (n-C16:1) → AMP + Phosphatidylglycerol (dihexadec-9-enoyl, n-C16:1) + Diphosphate | cytosol | - | k141_17_16 | -
Phosphatidate phosphatase (periplasmic, n-C14:1) | H2O + 1,2-ditetradec-7-enoyl-sn-glycerol 3-phosphate → 1,2-Diacyl-sn-glycerol (ditetradec-7-enoyl, n-C14:1) + Phosphate | periplasm | - | - | -
Phosphatidate phosphatase (periplasmic, n-C16:0) | H2O + 1,2-dihexadecanoyl-sn-glycerol 3-phosphate → 1,2-Diacyl-sn-glycerol (dihexadecanoyl, n-C16:0) + Phosphate | periplasm | 3.1.3.4 | - | -
Phosphatidate phosphatase (periplasmic, n-C16:1) | H2O + 1,2-dihexadec-9-enoyl-sn-glycerol 3-phosphate → 1,2-Diacyl-sn-glycerol (dihexadec-9-enoyl, n-C16:1) + Phosphate | periplasm | - | - | -
Phosphatidylglycerol phosphate phosphatase (periplasm, n-C14:0) | H2O + Phosphatidylglycerophosphate (didodecanoyl, n-C12:0) → Phosphatidylglycerol (didodecanoyl, n-C12:0) + Phosphate | periplasm | 3.1.3.27 | - | -
Phospholipase A1 (phosphatidylglycerol, n-C12:0) (periplasm) | H2O + Phosphatidylglycerol (didodecanoyl, n-C12:0) → 2-Acyl-sn-glycero-3-phosphoglycerol (n-C12:0) + Dodecanoate (n-C12:0) + H+ | periplasm | - | - | -
Phospholipase A2 (phosphatidylglycerol, n-C12:0) (periplasm) | H2O + Phosphatidylglycerol (didodecanoyl, n-C12:0) → 1-Acyl-sn-glycero-3-phosphoglycerol (n-C12:0) + Dodecanoate (n-C12:0) + H+ | periplasm | - | - | -
Lysophospholipase L1 (2-acylglycerophosphoglycerol, n-C12:0) (periplasm) | 1-Acyl-sn-glycero-3-phosphoglycerol (n-C12:0) + H2O → Dodecanoate (n-C12:0) + Glycerophosphoglycerol + H+ | periplasm | - | - | -
Phosphatidylglycerol phosphate phosphatase (periplasm, n-C14:0) | H2O + Phosphatidylglycerophosphate (ditetradecanoyl, n-C14:0) → Phosphatidylglycerol (ditetradecanoyl, n-C14:0) + Phosphate | periplasm | - | - | -
Cardiolipin synthase (periplasmic, n-C14:0) | 2 Phosphatidylglycerol (ditetradecanoyl, n-C14:0) ⇌ Cardiolipin (tetratetradecanoyl, n-C14:0) + Glycerol | periplasm | - | - | -
Cardiolipin hydrolase (periplasm, n-C14:0) | Cardiolipin (tetratetradecanoyl, n-C14:0) + H2O → H+ + 1,2-ditetradecanoyl-sn-glycerol 3-phosphate + Phosphatidylglycerol (ditetradecanoyl, n-C14:0) | periplasm | - | - | -
Phosphatidate phosphatase (periplasmic, n-C14:0) | H2O + 1,2-ditetradecanoyl-sn-glycerol 3-phosphate → 1,2-Diacyl-sn-glycerol (ditetradecanoyl, n-C14:0) + Phosphate | periplasm | - | - | -
Phospholipase A1 (phosphatidylglycerol, n-C14:0) (periplasm) | H2O + Phosphatidylglycerol (ditetradecanoyl, n-C14:0) → 2-Acyl-sn-glycero-3-phosphoglycerol (n-C14:0) + H+ + Tetradecanoate (n-C14:0) | periplasm | - | - | -
Cardiolipin synthase (periplasmic, n-C18:0) | 2 Phosphatidylglycerol (dioctadecanoyl, n-C18:0) ⇌ Cardiolipin (tetraoctadecanoyl, n-C18:0) + Glycerol | periplasm | - | - | -
Cardiolipin hydrolase (periplasm, n-C18:0) | Cardiolipin (tetraoctadecanoyl, n-C18:0) + H2O → H+ + 1,2-dioctadecanoyl-sn-glycerol 3-phosphate + Phosphatidylglycerol (dioctadecanoyl, n-C18:0) | periplasm | - | - | -
Phosphatidate phosphatase (periplasmic, n-C18:0) | H2O + 1,2-dioctadecanoyl-sn-glycerol 3-phosphate → 1,2-Diacyl-sn-glycerol (dioctadecanoyl, n-C18:0) + Phosphate | periplasm | - | - | -
Phospholipase A1 (phosphatidylglycerol, n-C18:0) (periplasm) | H2O + Phosphatidylglycerol (dioctadecanoyl, n-C18:0) → 2-Acyl-sn-glycero-3-phosphoglycerol (n-C18:0) + H+ + Octadecanoate (n-C18:0) | periplasm | - | - | -
Cardiolipin synthase (periplasmic, n-C18:1) | 2 Phosphatidylglycerol (dioctadec-11-enoyl, n-C18:1) ⇌ Cardiolipin (tetraoctadec-11-enoyl, n-C18:1) + Glycerol | periplasm | - | - | -
Cardiolipin hydrolase (periplasm, n-C18:1) | Cardiolipin (tetraoctadec-11-enoyl, n-C18:1) + H2O → H+ + 1,2-dioctadec-11-enoyl-sn-glycerol 3-phosphate + Phosphatidylglycerol (dioctadec-11-enoyl, n-C18:1) | periplasm | - | - | -
Phosphatidate phosphatase (periplasmic, n-C18:1) | H2O + 1,2-dioctadec-11-enoyl-sn-glycerol 3-phosphate → 1,2-Diacyl-sn-glycerol (dioctadec-11-enoyl, n-C18:1) + Phosphate | periplasm | - | - | -
Phospholipase A1 (phosphatidylglycerol, n-C18:1) (periplasm) | H2O + Phosphatidylglycerol (dioctadec-11-enoyl, n-C18:1) → 2-Acyl-sn-glycero-3-phosphoglycerol (n-C18:1) + H+ + Octadecenoate (n-C18:1) | periplasm | - | - | -
Phosphatidylglycerol phosphate phosphatase (periplasm, n-C14:1) | H2O + Phosphatidylglycerophosphate (ditetradec-7-enoyl, n-C14:1) → Phosphatidylglycerol (ditetradec-7-enoyl, n-C14:1) + Phosphate | periplasm | - | - | -
Phospholipase A1 (phosphatidylglycerol, n-C14:1) (periplasm) | H2O + Phosphatidylglycerol (ditetradec-7-enoyl, n-C14:1) → 2-Acyl-sn-glycero-3-phosphoglycerol (n-C14:1) + H+ + Tetradecenoate (n-C14:1) | periplasm | - | - | -
Phosphatidylglycerol phosphate phosphatase (periplasm, n-C16:0) | H2O + Phosphatidylglycerophosphate (dihexadecanoyl, n-C16:0) → Phosphatidylglycerol (dihexadecanoyl, n-C16:0) + Phosphate | periplasm | 3.1.3.27 | - | -
Phospholipase A1 (phosphatidylglycerol, n-C16:0) (periplasm) | H2O + Phosphatidylglycerol (dihexadecanoyl, n-C16:0) → 2-Acyl-sn-glycero-3-phosphoglycerol (n-C16:0) + H+ + Hexadecanoate (n-C16:0) | periplasm | - | - | -
Phosphatidylglycerol phosphate phosphatase (periplasm, n-C16:1) | H2O + Phosphatidylglycerophosphate (dihexadec-9-enoyl, n-C16:1) → Phosphatidylglycerol (dihexadec-9-enoyl, n-C16:1) + Phosphate | periplasm | 3.1.3.27 | - | -
Phospholipase A1 (phosphatidylglycerol, n-C16:1) (periplasm) | H2O + Phosphatidylglycerol (dihexadec-9-enoyl, n-C16:1) → 2-Acyl-sn-glycero-3-phosphoglycerol (n-C16:1) + H+ + Hexadecenoate (n-C16:1) | periplasm | - | - | -
Phosphatidylglycerol phosphate phosphatase (periplasm, n-C18:0) | H2O + Phosphatidylglycerophosphate (dioctadecanoyl, n-C18:0) → Phosphatidylglycerol (dioctadecanoyl, n-C18:0) + Phosphate | periplasm | 3.1.3.27 | - | -
Phosphatidylglycerol phosphate phosphatase (periplasm, n-C18:1) | H2O + Phosphatidylglycerophosphate (dioctadec-11-enoyl, n-C18:1) → Phosphatidylglycerol (dioctadec-11-enoyl, n-C18:1) + Phosphate | periplasm | 3.1.3.27 | - | -
Phospholipase A1 (phosphatidylethanolamine, n-C12:0) (periplasm) | H2O + Phosphatidylethanolamine (didodecanoyl, n-C12:0) → 2-Acyl-sn-glycero-3-phosphoethanolamine (n-C12:0) + Dodecanoate (n-C12:0) + H+ | periplasm | - | - | -
Phospholipase A1 (phosphatidylethanolamine, n-C14:0) (periplasm) | H2O + Phosphatidylethanolamine (ditetradecanoyl, n-C14:0) → 2-Acyl-sn-glycero-3-phosphoethanolamine (n-C14:0) + H+ + Tetradecanoate (n-C14:0) | periplasm | - | - | -
Phospholipase A1 (phosphatidylethanolamine, n-C14:1) (periplasm) | H2O + Phosphatidylethanolamine (ditetradec-7-enoyl, n-C14:1) → 2-Acyl-sn-glycero-3-phosphoethanolamine (n-C14:1) + H+ + Tetradecenoate (n-C14:1) | periplasm | - | - | -
Phospholipase A1 (phosphatidylethanolamine, n-C16:0) (periplasm) | H2O + Phosphatidylethanolamine (dihexadecanoyl, n-C16:0) → 2-Acyl-sn-glycero-3-phosphoethanolamine (n-C16:0) + H+ + Hexadecanoate (n-C16:0) | periplasm | 3.1.1.32 | - | -
Phospholipase A1 (phosphatidylethanolamine, n-C16:1) (periplasm) | H2O + Phosphatidylethanolamine (dihexadec-9enoyl, n-C16:1) → 2-Acyl-sn-glycero-3-phosphoethanolamine (n-C16:1) + H+ + Hexadecenoate (n-C16:1) | periplasm | - | - | -
Phospholipase A1 (phosphatidylethanolamine, n-C18:0) (periplasm) | H2O + Phosphatidylethanolamine (dioctadecanoyl, n-C18:0) → 2-Acyl-sn-glycero-3-phosphoethanolamine (n-C18:0) + H+ + Octadecanoate (n-C18:0) | periplasm | 3.1.1.32 | - | -
Phospholipase A1 (phosphatidylethanolamine, n-C18:1) (periplasm) | H2O + Phosphatidylethanolamine (dioctadec-11-enoyl, n-C18:1) → 2-Acyl-sn-glycero-3-phosphoethanolamine (n-C18:1) + H+ + Octadecenoate (n-C18:1) | periplasm | - | - | -
Phospholipase A2 (phosphatidate, n-C12:0) (periplasm) | H2O + 1,2-didodecanoyl-sn-glycerol 3-phosphate → 1-dodecanoyl-sn-glycerol 3-phosphate + Dodecanoate (n-C12:0) + H+ | periplasm | 3.1.1.4 | - | -
Lysophospholipase L1 (2-acylglycerophosphotidate, n-C12:0) (periplasm) | 1-dodecanoyl-sn-glycerol 3-phosphate + H2O → Dodecanoate (n-C12:0) + Glycerol 3-phosphate + H+ | periplasm | 3.1.1.5 | - | -

Genes: k141_17_16, k141_39_78, k141_24_19, k141_38_44, k141_35_65, k141_24_31, k141_38_33, k141_39_88

Subsystem: Glycerophospholipid metabolism